One subsystem of Path2Models BMID000000140401, a genome-scale metabolic model of Geobacter sp. (strain M18): 6 reactions and 2 genes.
The model assigns no subsystems; reactions are grouped by the KEGG pathway of their KEGG reaction, so a group may be only a fragment of its pathway. Arrows are two-way because the pipeline did not curate directions.

1. 1,3,4,6-tetrachloro-1,4-cyclohexadiene chlorohydrolase, EC 3.8.1.5
   H2O + (3R,6R)-1,3,4,6-tetrachlorocyclohexa-1,4-diene ⇌ H(+) + 2,4,5-trichlorocyclohexa-2,5-dien-1-ol + Cl(-)  (intracellular)
   Genes: GM18_2131
   KEGG R05369

2. R05370, EC 3.8.1.5
   H2O + 2,4,5-trichlorocyclohexa-2,5-dien-1-ol ⇌ H(+) + Cl(-) + 2,5-dichloro-2,5-cyclohexadiene-1,4-diol  (intracellular)
   Genes: GM18_2131
   KEGG R05370

3. beta-hexachlorocyclohexane halidohydrolase, EC 3.8.1.5
   H2O + beta-hexachlorocyclohexane ⇌ H(+) + Cl(-) + beta-2,3,4,5,6-Pentachlorocyclohexanol  (intracellular)
   Genes: GM18_2131
   KEGG R07669

4. beta-2,3,4,5,6-Pentachlorocyclohexanol halidohydrolase, EC 3.8.1.5
   H2O + beta-2,3,4,5,6-Pentachlorocyclohexanol ⇌ H(+) + Cl(-) + beta-2,3,5,6-Tetrachloro-1,4-cyclohexanediol  (intracellular)
   Genes: GM18_2131
   KEGG R07670

5. 4-carboxymethylenebut-2-en-4-olide lactonohydrolase, EC 3.1.1.45
   H2O + trans-dienelactone ⇌ H(+) + maleylacetate  (intracellular)
   Genes: MetaCyc_GHZL_1965_MONOMER
   KEGG R06838

6. 4-Carboxymethylenebut-2-en-4-olide lactonohydrolase, EC 3.1.1.45
   H2O + 4-carboxylatomethylenebut-2-en-4-olide ⇌ H(+) + maleylacetate  (intracellular)
   Genes: MetaCyc_GHZL_1965_MONOMER
   KEGG R03893

Subsystem: Chlorocyclohexane and chlorobenzene degradation